tetrahydromethanopterin biosynthesis in an organism or community that the file does not name
Subsystem of GCA_003086385 (mjrimon/Sulfolobus-panGEM), a genome-scale metabolic model of an organism or community that the file does not name. It holds 8 reactions.
The model file names no subsystems; reactions are grouped by the subsystem or pathway that their identifiers have in BiGG, VMH, KEGG or MetaCyc, so a group may be only a fragment of its pathway.

1. beta-ribofuranosylaminobenzene-5'-phosphate synthase, EC 2.4.2.54
   PRPP + 4-Hydroxybenzoate => PPi + CO2 + (1S)-1,4-anhydro-1-(4-hydroxyphenyl)-5-O-phosphonato-D-ribitol  (cytosol)

2. 4-(beta-D-ribofuranosyl)hydroxybenzene 5'-phosphate ligase
   ATP + L-Aspartate + (1S)-1,4-anhydro-1-(4-hydroxyphenyl)-5-O-phosphonato-D-ribitol => 2 H+ + Phosphate + ADP + 4-(beta-D-ribofuranosyl)-N-succinylaminobenzene 5'-phosphate  (cytosol)

3. 4-(beta-D-ribofuranosyl)-N-succinylaminobenzene 5'-phosphate lyase, EC 4.3.2.-
   4-(beta-D-ribofuranosyl)-N-succinylaminobenzene 5'-phosphate => Fumarate + (1S)-1-(4-aminophenyl)-1,4-anhydro-5-O-phosphonato-D-ribitol  (cytosol)

4. 7,8-dihydropterin-6-yl-methyl-4-(?-D-ribofuranosyl)aminobenzene 5'-phosphate synthase
   [1-(2-amino-7-methyl-4-oxo-7,8-dihydro-3H-pteridin-6-yl)]ethyl diphosphate + (1S)-1-(4-aminophenyl)-1,4-anhydro-5-O-phosphonato-D-ribitol => PPi + [1-(2-amino-7-methyl-4-oxo-7,8-dihydro-3H-pteridin-6-yl)]ethyl-4-(beta-D-ribofuranosyl)aminobenzene 5'-phosphate  (cytosol)

5. [1-(2-amino-7-methyl-4-oxo-7,8-dihydro-3H-pteridin-6-yl)]ethyl-4-(beta-D-ribofuranosyl)aminobenzene 5'-phosphate dehydrogenase
   H+ + NADH + [1-(2-amino-7-methyl-4-oxo-7,8-dihydro-3H-pteridin-6-yl)]ethyl-4-(beta-D-ribofuranosyl)aminobenzene 5'-phosphate => NAD + [1-(2-amino-7-methyl-4-oxo-7,8-dihydro-3H-pteridin-6-yl)]ethyl-(4-aminophenyl)-1-deoxy-D-ribitol 5'-phosphate-c0  (cytosol)

6. RXN-10014
   (S)-2-Hydroxyglutarate + [1-(2-amino-7-methyl-4-oxo-7,8-dihydro-3H-pteridin-6-yl)]ethyl-(4-aminophenyl)-1-deoxy-5-[1-alpha-D-ribofuranosyl triphosphate]-D-ribitol-c0 => PPi + 7,8-Dihydromethanopterin  (cytosol)

7. 6-hydroxymethyl-7,8-dihydropterin 7,9-dimethyltransferase
   H+ + NADH + 2 S-Adenosyl-L-methionine + 6-hydroxymethyl dihydropterin + 2 Reducedferredoxin + 2 5,10-Methylenetetrahydromethanopterin => NAD + 2 L-Methionine + 2 7,8-Dihydromethanopterin + 2 Oxidizedferredoxin + 2 5'-Deoxyadenosine + 2-amino-6-[1-hydroxyethyl]-7-methyl-7,8-dihydropterin  (cytosol)

8. 2-amino-4-hydroxy-6-hydroxymethyldihydropteridine diphosphokinase
   ATP + 2-amino-6-[1-hydroxyethyl]-7-methyl-7,8-dihydropterin => 2 H+ + AMP + [1-(2-amino-7-methyl-4-oxo-7,8-dihydro-3H-pteridin-6-yl)]ethyl diphosphate  (cytosol)